Metabolic pathways - Diaphorobacter nitroreducens (part 2 of 7)
KEGG pathway dpy01100
Organism: Diaphorobacter nitroreducens (Prokaryotes > Bacteria > Betaproteobacteria > Diaphorobacter)
Projected from a reference pathway through KEGG orthologs, so not all of it need apply to this organism.

Heme biosynthesis, plants and bacteria, glutamate => heme (module M00121, complete in this genome):
6) Hydroxymethylbilane <=> Uroporphyrinogen III. Hydroxymethylbilane <=> Uroporphyrinogen III + H2O (R03165, EC 4.2.1.75). Catalysed by uroporphyrinogen-III synthase: BA022_01805.
7) Uroporphyrinogen III <=> Coproporphyrinogen III. Uroporphyrinogen III <=> Coproporphyrinogen III + 4 CO2 (R03197, EC 4.1.1.37). Catalysed by uroporphyrinogen decarboxylase: BA022_16705.
8) Coproporphyrinogen III <=> Protoporphyrinogen IX. Coproporphyrinogen III + Oxygen <=> Protoporphyrinogen IX + 2 CO2 + 2 H2O (R03220, EC 1.3.3.3). Catalysed by coproporphyrinogen III oxidase: BA022_05570. Alternatively: Coproporphyrinogen III + 2 S-Adenosyl-L-methionine <=> Protoporphyrinogen IX + 2 CO2 + 2 L-Methionine + 2 5'-Deoxyadenosine (R06895, EC 1.3.98.3). Catalysed by oxygen-independent coproporphyrinogen III oxidase: BA022_09755.
9) Protoporphyrinogen IX <=> Protoporphyrin. Protoporphyrinogen IX + 3 Acceptor <=> Protoporphyrin + 3 Reduced acceptor (R12605, EC 1.3.99.-). Catalysed by protoporphyrinogen IX oxidase: BA022_13590.
10) Protoporphyrin <=> Heme. Protoporphyrin + Fe2+ <=> Heme + 2 H+ (R00310, EC 4.98.1.1). Catalysed by protoporphyrin/coproporphyrin ferrochelatase: BA022_02960.

Glycolysis (Embden-Meyerhof pathway), glucose => pyruvate (module M00001, complete in this genome):
1) alpha-D-Glucose <=> alpha-D-Glucose 6-phosphate. ATP + alpha-D-Glucose <=> ADP + alpha-D-Glucose 6-phosphate (R01786, EC 2.7.1.2). Catalysed by glucokinase: BA022_12345.
2) alpha-D-Glucose 6-phosphate <=> D-Fructose 6-phosphate (R13199, EC 5.3.1.9). Catalysed by glucose-6-phosphate isomerase: BA022_11340.
3) D-Fructose 6-phosphate <=> D-Fructose 1,6-bisphosphate. ATP + D-Fructose 6-phosphate <=> ADP + D-Fructose 1,6-bisphosphate (R00756, EC 2.7.1.11). Catalysed by ATP-dependent phosphofructokinase / diphosphate-dependent phosphofructokinase: BA022_00685.
4) D-Fructose 1,6-bisphosphate <=> Glycerone phosphate + D-Glyceraldehyde 3-phosphate (R01068, EC 4.1.2.13). Catalysed by fructose-bisphosphate aldolase, class II: BA022_16070.
5) Glycerone phosphate <=> D-Glyceraldehyde 3-phosphate. D-Glyceraldehyde 3-phosphate <=> Glycerone phosphate (R01015, EC 5.3.1.1). Catalysed by triosephosphate isomerase (TIM): BA022_10440.
6) D-Glyceraldehyde 3-phosphate <=> 3-Phospho-D-glyceroyl phosphate. D-Glyceraldehyde 3-phosphate + Orthophosphate + NAD+ <=> 3-Phospho-D-glyceroyl phosphate + NADH + H+ (R01061, EC 1.2.1.12). Catalysed by glyceraldehyde 3-phosphate dehydrogenase (phosphorylating): BA022_16040.
7) 3-Phospho-D-glyceroyl phosphate <=> 3-Phospho-D-glycerate. ATP + 3-Phospho-D-glycerate <=> ADP + 3-Phospho-D-glyceroyl phosphate (R01512, EC 2.7.2.3). Catalysed by phosphoglycerate kinase: BA022_15380.
8) 3-Phospho-D-glycerate <=> 2-Phospho-D-glycerate. 2-Phospho-D-glycerate <=> 3-Phospho-D-glycerate (R01518, EC 5.4.2.11). Catalysed by 2,3-bisphosphoglycerate-dependent phosphoglycerate mutase: gpmA (BA022_18210); 2,3-bisphosphoglycerate-dependent phosphoglycerate mutase: BA022_12405.
9) 2-Phospho-D-glycerate <=> Phosphoenolpyruvate. 2-Phospho-D-glycerate <=> Phosphoenolpyruvate + H2O (R00658, EC 4.2.1.11). Catalysed by enolase 1/2/3: BA022_10225.
10) Phosphoenolpyruvate <=> Pyruvate. ATP + Pyruvate <=> ADP + Phosphoenolpyruvate (R00200, EC 2.7.1.40). Catalysed by pyruvate kinase: BA022_16065.

Lysine biosynthesis, succinyl-DAP pathway, aspartate => lysine (module M00016, complete in this genome):
1) L-Aspartate <=> 4-Phospho-L-aspartate. ATP + L-Aspartate <=> ADP + 4-Phospho-L-aspartate (R00480, EC 2.7.2.4). Catalysed by aspartate kinase: BA022_02790.
2) 4-Phospho-L-aspartate <=> L-Aspartate 4-semialdehyde. L-Aspartate 4-semialdehyde + Orthophosphate + NADP+ <=> 4-Phospho-L-aspartate + NADPH + H+ (R02291, EC 1.2.1.11). Catalysed by aspartate-semialdehyde dehydrogenase: BA022_00820.
3) L-Aspartate 4-semialdehyde <=> (2S,4S)-4-Hydroxy-2,3,4,5-tetrahydrodipicolinate. L-Aspartate 4-semialdehyde + Pyruvate <=> (2S,4S)-4-Hydroxy-2,3,4,5-tetrahydrodipicolinate + H2O (R10147, EC 4.3.3.7). Catalysed by 4-hydroxy-tetrahydrodipicolinate synthase: BA022_10165.
4) (2S,4S)-4-Hydroxy-2,3,4,5-tetrahydrodipicolinate <=> 2,3,4,5-Tetrahydrodipicolinate. 2,3,4,5-Tetrahydrodipicolinate + NAD+ + H2O <=> (2S,4S)-4-Hydroxy-2,3,4,5-tetrahydrodipicolinate + NADH + H+ (R04198, EC 1.17.1.8). Catalysed by 4-hydroxy-tetrahydrodipicolinate reductase: BA022_16240. Alternatively: 2,3,4,5-Tetrahydrodipicolinate + NADP+ + H2O <=> (2S,4S)-4-Hydroxy-2,3,4,5-tetrahydrodipicolinate + NADPH + H+ (R04199, EC 1.17.1.8). Catalysed by 4-hydroxy-tetrahydrodipicolinate reductase: BA022_16240.
5) 2,3,4,5-Tetrahydrodipicolinate <=> N-Succinyl-2-L-amino-6-oxoheptanedioate. Succinyl-CoA + 2,3,4,5-Tetrahydrodipicolinate + H2O <=> CoA + N-Succinyl-2-L-amino-6-oxoheptanedioate (R04365, EC 2.3.1.117). Catalysed by 2,3,4,5-tetrahydropyridine-2,6-dicarboxylate N-succinyltransferase: BA022_04115.
6) N-Succinyl-2-L-amino-6-oxoheptanedioate <=> N-Succinyl-LL-2,6-diaminoheptanedioate. N-Succinyl-LL-2,6-diaminoheptanedioate + 2-Oxoglutarate <=> N-Succinyl-2-L-amino-6-oxoheptanedioate + L-Glutamate (R04475, EC 2.6.1.17). Catalysed by acetylornithine/N-succinyldiaminopimelate aminotransferase: BA022_01555, BA022_04390; N-succinyldiaminopimelate aminotransferase: BA022_04120.
7) N-Succinyl-LL-2,6-diaminoheptanedioate <=> LL-2,6-Diaminoheptanedioate. N-Succinyl-LL-2,6-diaminoheptanedioate + H2O <=> Succinate + LL-2,6-Diaminoheptanedioate (R02734, EC 3.5.1.18). Catalysed by succinyl-diaminopimelate desuccinylase: BA022_04105.
8) LL-2,6-Diaminoheptanedioate <=> meso-2,6-Diaminoheptanedioate (R02735, EC 5.1.1.7). Catalysed by diaminopimelate epimerase: BA022_17435.
9) meso-2,6-Diaminoheptanedioate <=> L-Lysine. meso-2,6-Diaminoheptanedioate <=> L-Lysine + CO2 (R00451, EC 4.1.1.20). Catalysed by diaminopimelate decarboxylase: BA022_11250.

Cobalamin biosynthesis, cobyrinate a,c-diamide => cobalamin (module M00122, complete in this genome):
1) Cob(II)yrinate a,c diamide <=> Adenosyl cobyrinate a,c diamide. 2 ATP + 2 Cob(II)yrinate a,c diamide + [Reduced NADPH---hemoprotein reductase] <=> 2 Triphosphate + 2 Adenosyl cobyrinate a,c diamide + [Oxidized NADPH---hemoprotein reductase] (R12184, EC 2.5.1.17). Catalysed by cob(I)alamin adenosyltransferase: BA022_14605; cob(I)alamin adenosyltransferase: BA022_09700.
2) Adenosyl cobyrinate a,c diamide <=> Adenosyl cobyrinate hexaamide. Adenosyl cobyrinate a,c diamide + 4 L-Glutamine + 4 ATP + 4 H2O <=> Adenosyl cobyrinate hexaamide + 4 L-Glutamate + 4 Orthophosphate + 4 ADP (R05225, EC 6.3.5.10). Catalysed by adenosylcobyric acid synthase: BA022_01075.
3) Adenosyl cobyrinate hexaamide <=> Adenosyl cobinamide. ATP + Adenosyl cobyrinate hexaamide + (R)-1-Aminopropan-2-ol <=> ADP + Orthophosphate + Adenosyl cobinamide (R07302, EC 6.3.1.10). Catalysed by adenosylcobinamide-phosphate synthase: BA022_00255, BA022_01065.
4) Adenosyl cobinamide <=> Adenosyl cobinamide phosphate. Adenosyl cobinamide + ATP <=> Adenosyl cobinamide phosphate + ADP (R05221, EC 2.7.1.156). Catalysed by adenosylcobinamide kinase / adenosylcobinamide-phosphate guanylyltransferase: BA022_09725. Alternatively: Adenosyl cobinamide + GTP <=> Adenosyl cobinamide phosphate + GDP (R06558, EC 2.7.1.156). Catalysed by adenosylcobinamide kinase / adenosylcobinamide-phosphate guanylyltransferase: BA022_09725.
- Alternative to steps 3-4: Adenosyl cobyrinate hexaamide <=> Adenosyl cobinamide phosphate. Adenosyl cobyrinate hexaamide + D-1-Aminopropan-2-ol O-phosphate + ATP <=> Adenosyl cobinamide phosphate + ADP + Orthophosphate (R06529, EC 6.3.1.10). Catalysed by adenosylcobinamide-phosphate synthase: BA022_00255, BA022_01065.
5) Adenosyl cobinamide phosphate <=> Adenosine-GDP-cobinamide. Adenosyl cobinamide phosphate + GTP <=> Adenosine-GDP-cobinamide + Diphosphate (R05222, EC 2.7.7.62). Catalysed by adenosylcobinamide kinase / adenosylcobinamide-phosphate guanylyltransferase: BA022_09725.
6) New starting compound: Dimethylbenzimidazole <=> N1-(5-Phospho-alpha-D-ribosyl)-5,6-dimethylbenzimidazole. Nicotinate D-ribonucleotide + Dimethylbenzimidazole <=> Nicotinate + N1-(5-Phospho-alpha-D-ribosyl)-5,6-dimethylbenzimidazole + H+ (R04148, EC 2.4.2.21). Catalysed by nicotinate-nucleotide--dimethylbenzimidazole phosphoribosyltransferase: BA022_01085.
7) N1-(5-Phospho-alpha-D-ribosyl)-5,6-dimethylbenzimidazole <=> alpha-Ribazole. N1-(5-Phospho-alpha-D-ribosyl)-5,6-dimethylbenzimidazole + H2O <=> alpha-Ribazole + Orthophosphate (R04594, EC 3.1.3.73). Catalysed by alpha-ribazole phosphatase: BA022_11435.
8) Adenosine-GDP-cobinamide + alpha-Ribazole <=> Cobamide coenzyme. Cobamide coenzyme + GMP <=> Adenosine-GDP-cobinamide + alpha-Ribazole (R05223, EC 2.7.8.26). Catalysed by adenosylcobinamide-GDP ribazoletransferase: BA022_11430.

Riboflavin biosynthesis, plants and bacteria, GTP => riboflavin/FMN/FAD (module M00125, complete in this genome):
1) GTP <=> 2,5-Diamino-6-(5-phospho-D-ribosylamino)pyrimidin-4(3H)-one. GTP + 4 H2O <=> Formate + 2,5-Diamino-6-(5-phospho-D-ribosylamino)pyrimidin-4(3H)-one + 2 Orthophosphate (R00425, EC 3.5.4.25). Catalysed by 3,4-dihydroxy 2-butanone 4-phosphate synthase / GTP cyclohydrolase II: BA022_02405.
2) 2,5-Diamino-6-(5-phospho-D-ribosylamino)pyrimidin-4(3H)-one <=> 5-Amino-6-(5'-phosphoribosylamino)uracil. 2,5-Diamino-6-(5-phospho-D-ribosylamino)pyrimidin-4(3H)-one + H2O <=> 5-Amino-6-(5'-phosphoribosylamino)uracil + Ammonia (R03459, EC 3.5.4.26). Catalysed by diaminohydroxyphosphoribosylaminopyrimidine deaminase / 5-amino-6-(5-phosphoribosylamino)uracil reductase: BA022_01045.
3) 5-Amino-6-(5'-phosphoribosylamino)uracil <=> 5-Amino-6-(5'-phospho-D-ribitylamino)uracil. 5-Amino-6-(5'-phospho-D-ribitylamino)uracil + NADP+ <=> 5-Amino-6-(5'-phosphoribosylamino)uracil + NADPH + H+ (R03458, EC 1.1.1.193). Catalysed by diaminohydroxyphosphoribosylaminopyrimidine deaminase / 5-amino-6-(5-phosphoribosylamino)uracil reductase: BA022_01045.
4) 5-Amino-6-(5'-phospho-D-ribitylamino)uracil <=> 5-Amino-6-(1-D-ribitylamino)uracil. 5-Amino-6-(5'-phospho-D-ribitylamino)uracil + H2O <=> 5-Amino-6-(1-D-ribitylamino)uracil + Orthophosphate (R07280, EC 3.1.3.104). Catalysed by FMN hydrolase / 5-amino-6-(5-phospho-D-ribitylamino)uracil phosphatase: BA022_02965.
5) New starting compound: D-Ribulose 5-phosphate <=> L-3,4-Dihydroxybutan-2-one 4-phosphate. D-Ribulose 5-phosphate <=> L-3,4-Dihydroxybutan-2-one 4-phosphate + Formate (R07281, EC 4.1.99.12). Catalysed by 3,4-dihydroxy 2-butanone 4-phosphate synthase: BA022_06035; 3,4-dihydroxy 2-butanone 4-phosphate synthase / GTP cyclohydrolase II: BA022_02405.
6) 5-Amino-6-(1-D-ribitylamino)uracil + L-3,4-Dihydroxybutan-2-one 4-phosphate <=> 6,7-Dimethyl-8-(D-ribityl)lumazine. 5-Amino-6-(1-D-ribitylamino)uracil + L-3,4-Dihydroxybutan-2-one 4-phosphate <=> 6,7-Dimethyl-8-(D-ribityl)lumazine + 2 H2O + Orthophosphate (R04457, EC 2.5.1.78). Catalysed by 6,7-dimethyl-8-ribityllumazine synthase: BA022_02400.
7) 6,7-Dimethyl-8-(D-ribityl)lumazine <=> Riboflavin. 2 6,7-Dimethyl-8-(D-ribityl)lumazine <=> Riboflavin + 5-Amino-6-(1-D-ribitylamino)uracil (R00066, EC 2.5.1.9). Catalysed by riboflavin synthase: BA022_15240.
8) Riboflavin <=> FMN. ATP + Riboflavin <=> ADP + FMN (R00549, EC 2.7.1.26). Catalysed by riboflavin kinase / FMN adenylyltransferase: BA022_00060.
9) FMN <=> FAD. ATP + FMN <=> Diphosphate + FAD (R00161, EC 2.7.7.2). Catalysed by riboflavin kinase / FMN adenylyltransferase: BA022_00060.

Histidine biosynthesis, PRPP => histidine (module M00026, complete in this genome):
1) 5-Phospho-alpha-D-ribose 1-diphosphate <=> 1-(5-Phospho-D-ribosyl)-ATP. 1-(5-Phospho-D-ribosyl)-ATP + Diphosphate <=> ATP + 5-Phospho-alpha-D-ribose 1-diphosphate (R01071, EC 2.4.2.17). Catalysed by ATP phosphoribosyltransferase: BA022_11100; ATP phosphoribosyltransferase regulatory subunit: BA022_09305.
2) 1-(5-Phospho-D-ribosyl)-ATP <=> Phosphoribosyl-AMP. 1-(5-Phospho-D-ribosyl)-ATP + H2O <=> Phosphoribosyl-AMP + Diphosphate (R04035, EC 3.6.1.31). Catalysed by phosphoribosyl-ATP pyrophosphohydrolase: BA022_11030.
3) Phosphoribosyl-AMP <=> 5-(5-Phospho-D-ribosylaminoformimino)-1-(5-phosphoribosyl)-imidazole-4-carboxamide. Phosphoribosyl-AMP + H2O <=> 5-(5-Phospho-D-ribosylaminoformimino)-1-(5-phosphoribosyl)-imidazole-4-carboxamide (R04037, EC 3.5.4.19). Catalysed by phosphoribosyl-AMP cyclohydrolase: hisI (BA022_11035).
4) 5-(5-Phospho-D-ribosylaminoformimino)-1-(5-phosphoribosyl)-imidazole-4-carboxamide <=> N-(5'-Phospho-D-1'-ribulosylformimino)-5-amino-1-(5''-phospho-D-ribosyl)-4-imidazolecarboxamide (R04640, EC 5.3.1.16). Catalysed by phosphoribosylformimino-5-aminoimidazole carboxamide ribotide isomerase: BA022_11070.
5) N-(5'-Phospho-D-1'-ribulosylformimino)-5-amino-1-(5''-phospho-D-ribosyl)-4-imidazolecarboxamide <=> D-erythro-1-(Imidazol-4-yl)glycerol 3-phosphate. N-(5'-Phospho-D-1'-ribulosylformimino)-5-amino-1-(5''-phospho-D-ribosyl)-4-imidazolecarboxamide + L-Glutamine <=> D-erythro-1-(Imidazol-4-yl)glycerol 3-phosphate + 1-(5'-Phosphoribosyl)-5-amino-4-imidazolecarboxamide + L-Glutamate (R04558, EC 4.3.2.10). Catalysed by imidazole glycerol-phosphate synthase subunit HisF: BA022_11040; imidazole glycerol-phosphate synthase subunit HisH: BA022_11075.
6) D-erythro-1-(Imidazol-4-yl)glycerol 3-phosphate <=> 3-(Imidazol-4-yl)-2-oxopropyl phosphate. D-erythro-1-(Imidazol-4-yl)glycerol 3-phosphate <=> 3-(Imidazol-4-yl)-2-oxopropyl phosphate + H2O (R03457, EC 4.2.1.19). Catalysed by imidazoleglycerol-phosphate dehydratase: BA022_11080.
7) 3-(Imidazol-4-yl)-2-oxopropyl phosphate <=> L-Histidinol phosphate. L-Histidinol phosphate + 2-Oxoglutarate <=> 3-(Imidazol-4-yl)-2-oxopropyl phosphate + L-Glutamate (R03243, EC 2.6.1.9). Catalysed by histidinol-phosphate aminotransferase: BA022_01070, BA022_11085.
8) L-Histidinol phosphate <=> L-Histidinol. Reaction R03013. No gene is listed for this step.
9) L-Histidinol <=> L-Histidinal. L-Histidinol + NAD+ <=> L-Histidinal + NADH + H+ (R03012, EC 1.1.1.23). Catalysed by histidinol dehydrogenase: BA022_11095.
10) L-Histidinal <=> L-Histidine. L-Histidinal + H2O + NAD+ <=> L-Histidine + NADH + H+ (R01163, EC 1.1.1.23). Catalysed by histidinol dehydrogenase: BA022_11095.

Gluconeogenesis, oxaloacetate => fructose-6P (module M00003, complete in this genome):
1) Oxaloacetate <=> Phosphoenolpyruvate. GTP + Oxaloacetate <=> GDP + Phosphoenolpyruvate + CO2 (R00431, EC 4.1.1.32). Catalysed by phosphoenolpyruvate carboxykinase (GTP): BA022_14445. Alternatively: ITP + Oxaloacetate <=> IDP + Phosphoenolpyruvate + CO2 (R00726, EC 4.1.1.32). Catalysed by phosphoenolpyruvate carboxykinase (GTP): BA022_14445.
2) Phosphoenolpyruvate <=> 2-Phospho-D-glycerate. Reaction R00658 (BA022_10225), as in step 9 of module M00001.
3) 2-Phospho-D-glycerate <=> 3-Phospho-D-glycerate. Reaction R01518 (gpmA, BA022_12405), as in step 8 of module M00001.
4) 3-Phospho-D-glycerate <=> 3-Phospho-D-glyceroyl phosphate. Reaction R01512 (BA022_15380), as in step 7 of module M00001.
5) 3-Phospho-D-glyceroyl phosphate <=> D-Glyceraldehyde 3-phosphate. Reaction R01061 (BA022_16040), as in step 6 of module M00001.
6) D-Glyceraldehyde 3-phosphate <=> Glycerone phosphate. Reaction R01015 (BA022_10440), as in step 5 of module M00001.
7) Glycerone phosphate + D-Glyceraldehyde 3-phosphate <=> D-Fructose 1,6-bisphosphate. Reaction R01068 (BA022_16070), as in step 4 of module M00001.
8) D-Fructose 1,6-bisphosphate <=> D-Fructose 6-phosphate. D-Fructose 1,6-bisphosphate + H2O <=> D-Fructose 6-phosphate + Orthophosphate (R00762, EC 3.1.3.11). Catalysed by fructose-1,6-bisphosphatase I: BA022_02440.

Deoxyribonucleotide biosynthesis, ADP/GDP/CDP/UDP => dATP/dGTP/dCTP/dUTP (module M00053, complete in this genome):
1) ADP <=> dADP. dADP + Thioredoxin disulfide + H2O <=> Thioredoxin + ADP (R02017, EC 1.17.4.1). Catalysed by ribonucleoside-diphosphate reductase alpha chain: BA022_12800, BA022_17710; ribonucleoside-diphosphate reductase beta chain: BA022_17705.
2) dADP <=> dATP. ATP + dADP <=> ADP + dATP (R01137, EC 2.7.4.6). Catalysed by nucleoside-diphosphate kinase: BA022_09375.
3) New starting compound: GDP <=> dGDP. dGDP + Thioredoxin disulfide + H2O <=> GDP + Thioredoxin (R02019, EC 1.17.4.1). Catalysed by ribonucleoside-diphosphate reductase alpha chain: BA022_12800, BA022_17710; ribonucleoside-diphosphate reductase beta chain: BA022_17705.
4) dGDP <=> dGTP. ATP + dGDP <=> ADP + dGTP (R01857, EC 2.7.4.6). Catalysed by nucleoside-diphosphate kinase: BA022_09375.
5) New starting compound: CDP <=> dCDP. dCDP + Thioredoxin disulfide + H2O <=> Thioredoxin + CDP (R02024, EC 1.17.4.1). Catalysed by ribonucleoside-diphosphate reductase alpha chain: BA022_12800, BA022_17710; ribonucleoside-diphosphate reductase beta chain: BA022_17705.
6) dCDP <=> dCTP. ATP + dCDP <=> ADP + dCTP (R02326, EC 2.7.4.6). Catalysed by nucleoside-diphosphate kinase: BA022_09375.
7) New starting compound: UDP <=> dUDP. dUDP + Thioredoxin disulfide + H2O <=> Thioredoxin + UDP (R02018, EC 1.17.4.1). Catalysed by ribonucleoside-diphosphate reductase alpha chain: BA022_12800, BA022_17710; ribonucleoside-diphosphate reductase beta chain: BA022_17705.
8) dUDP <=> dUTP. ATP + dUDP <=> ADP + dUTP (R02331, EC 2.7.4.6). Catalysed by nucleoside-diphosphate kinase: BA022_09375.

Methylcitrate cycle (module M00982, complete in this genome):
1) Oxaloacetate + Propanoyl-CoA <=> 2-Methylcitrate. 2-Methylcitrate + CoA <=> Propanoyl-CoA + Oxaloacetate + H2O (R00931, EC 2.3.3.5). Catalysed by 2-methylcitrate synthase: BA022_02830.
2) 2-Methylcitrate <=> 2-Methyl-trans-aconitate. 2-Methylcitrate <=> 2-Methyl-trans-aconitate + H2O (R11263, EC 4.2.1.117). Catalysed by 2-methylcitrate dehydratase (2-methyl-trans-aconitate forming): BA022_02825.
3) 2-Methyl-trans-aconitate <=> (Z)-But-2-ene-1,2,3-tricarboxylate (R11264, EC 5.3.3.-). Catalysed by 2-methylaconitate isomerase: BA022_02820.
4) (Z)-But-2-ene-1,2,3-tricarboxylate <=> (2S,3R)-3-Hydroxybutane-1,2,3-tricarboxylate. (2S,3R)-3-Hydroxybutane-1,2,3-tricarboxylate <=> (Z)-But-2-ene-1,2,3-tricarboxylate + H2O (R04425, EC 4.2.1.99). Catalysed by aconitate hydratase 2 / 2-methylisocitrate dehydratase: BA022_02300; aconitate hydratase A / 2-methylisocitrate dehydratase: acnA.
5) (2S,3R)-3-Hydroxybutane-1,2,3-tricarboxylate <=> Succinate. (2S,3R)-3-Hydroxybutane-1,2,3-tricarboxylate <=> Pyruvate + Succinate (R00409, EC 4.1.3.30). Catalysed by isocitrate/methylisocitrate lyase: BA022_06765.
6) Succinate <=> Fumarate. Reaction R02164 (BA022_02260, BA022_02255, BA022_02270, BA022_02265), as in step 8 of module M00009.
7) Fumarate <=> (S)-Malate. Reaction R01082 (BA022_09925, BA022_09920), as in step 9 of module M00009.
8) (S)-Malate <=> Oxaloacetate. Reaction R00342 (BA022_02280), as in step 10 of module M00009.

Shikimate pathway, phosphoenolpyruvate + erythrose-4P => chorismate (module M00022, complete in this genome):
1) Phosphoenolpyruvate + D-Erythrose 4-phosphate <=> 2-Dehydro-3-deoxy-D-arabino-heptonate 7-phosphate. Phosphoenolpyruvate + D-Erythrose 4-phosphate + H2O <=> 2-Dehydro-3-deoxy-D-arabino-heptonate 7-phosphate + Orthophosphate (R01826, EC 2.5.1.54). Catalysed by 3-deoxy-7-phosphoheptulonate synthase: BA022_14800, BA022_17650.
2) 2-Dehydro-3-deoxy-D-arabino-heptonate 7-phosphate <=> 3-Dehydroquinate. 2-Dehydro-3-deoxy-D-arabino-heptonate 7-phosphate <=> 3-Dehydroquinate + Orthophosphate (R03083, EC 4.2.3.4). Catalysed by 3-dehydroquinate synthase: BA022_11210.
3) 3-Dehydroquinate <=> 3-Dehydroshikimate. 3-Dehydroquinate <=> 3-Dehydroshikimate + H2O (R03084, EC 4.2.1.10). Catalysed by 3-dehydroquinate dehydratase II: BA022_02700.
4) 3-Dehydroshikimate <=> Shikimate. Shikimate + NADP+ <=> 3-Dehydroshikimate + NADPH + H+ (R02413, EC 1.1.1.25). Catalysed by shikimate dehydrogenase: BA022_17590.
5) Shikimate <=> Shikimate 3-phosphate. ATP + Shikimate <=> ADP + Shikimate 3-phosphate (R02412, EC 2.7.1.71). Catalysed by shikimate kinase: BA022_14095.
6) Shikimate 3-phosphate <=> 5-O-(1-Carboxyvinyl)-3-phosphoshikimate. Phosphoenolpyruvate + Shikimate 3-phosphate <=> Orthophosphate + 5-O-(1-Carboxyvinyl)-3-phosphoshikimate (R03460, EC 2.5.1.19). Catalysed by 3-phosphoshikimate 1-carboxyvinyltransferase: BA022_07030.
7) 5-O-(1-Carboxyvinyl)-3-phosphoshikimate <=> Chorismate. 5-O-(1-Carboxyvinyl)-3-phosphoshikimate <=> Chorismate + Orthophosphate (R01714, EC 4.2.3.5). Catalysed by chorismate synthase: BA022_02990.

Tryptophan biosynthesis, chorismate => tryptophan (module M00023, complete in this genome):
1) Chorismate <=> Anthranilate. Chorismate + Ammonia <=> Anthranilate + Pyruvate + H2O (R00985, EC 4.1.3.27). Catalysed by anthranilate synthase component I: BA022_13120; anthranilate synthase component II: BA022_13110. Alternatively: Chorismate + L-Glutamine <=> Anthranilate + Pyruvate + L-Glutamate (R00986, EC 4.1.3.27). Catalysed by anthranilate synthase component I: BA022_13120; anthranilate synthase component II: BA022_13110.
2) Anthranilate <=> N-(5-Phospho-D-ribosyl)anthranilate. N-(5-Phospho-D-ribosyl)anthranilate + Diphosphate <=> Anthranilate + 5-Phospho-alpha-D-ribose 1-diphosphate (R01073, EC 2.4.2.18). Catalysed by anthranilate phosphoribosyltransferase: BA022_13105.
3) N-(5-Phospho-D-ribosyl)anthranilate <=> 1-(2-Carboxyphenylamino)-1-deoxy-D-ribulose 5-phosphate (R03509, EC 5.3.1.24). Catalysed by phosphoribosylanthranilate isomerase: BA022_00805.
4) 1-(2-Carboxyphenylamino)-1-deoxy-D-ribulose 5-phosphate <=> Indoleglycerol phosphate. 1-(2-Carboxyphenylamino)-1-deoxy-D-ribulose 5-phosphate <=> Indoleglycerol phosphate + CO2 + H2O (R03508, EC 4.1.1.48). Catalysed by indole-3-glycerol phosphate synthase: trpC (BA022_13100).
5) Indoleglycerol phosphate <=> L-Tryptophan. L-Serine + Indoleglycerol phosphate <=> L-Tryptophan + D-Glyceraldehyde 3-phosphate + H2O (R02722, EC 4.2.1.20). Catalysed by tryptophan synthase alpha chain: BA022_00795; tryptophan synthase beta chain: BA022_00800, BA022_05085.

Glyoxylate cycle (module M00012, complete in this genome):
1) Acetyl-CoA + Oxaloacetate <=> Citrate. Reaction R00351 (BA022_02245, BA022_02830), as in step 1 of module M00009.
2) Citrate <=> cis-Aconitate. Reaction R01325 (acnA, BA022_02300), as in step 2 of module M00009.
3) cis-Aconitate <=> Isocitrate. Reaction R01900 (acnA, BA022_02300), as in step 2 of module M00009.
4) Isocitrate <=> Glyoxylate. Isocitrate <=> Succinate + Glyoxylate (R00479, EC 4.1.3.1). Catalysed by isocitrate/methylisocitrate lyase: BA022_06765.
5) Acetyl-CoA + Glyoxylate <=> (S)-Malate. (S)-Malate + CoA <=> Acetyl-CoA + H2O + Glyoxylate (R00472, EC 2.3.3.9). Catalysed by malate synthase: BA022_13265.
6) (S)-Malate <=> Oxaloacetate. Reaction R00342 (BA022_02280), as in step 10 of module M00009.

Threonine biosynthesis, aspartate => homoserine => threonine (module M00018, complete in this genome):
1) L-Aspartate <=> 4-Phospho-L-aspartate. Reaction R00480 (BA022_02790), as in step 1 of module M00016.
2) 4-Phospho-L-aspartate <=> L-Aspartate 4-semialdehyde. Reaction R02291 (BA022_00820), as in step 2 of module M00016.
3) L-Aspartate 4-semialdehyde <=> L-Homoserine. L-Homoserine + NAD+ <=> L-Aspartate 4-semialdehyde + NADH + H+ (R01773, EC 1.1.1.3). Catalysed by homoserine dehydrogenase: BA022_00965, BA022_14840. Alternatively: L-Homoserine + NADP+ <=> L-Aspartate 4-semialdehyde + NADPH + H+ (R01775, EC 1.1.1.3). Catalysed by homoserine dehydrogenase: BA022_00965, BA022_14840.
4) L-Homoserine <=> O-Phospho-L-homoserine. ATP + L-Homoserine <=> ADP + O-Phospho-L-homoserine (R01771, EC 2.7.1.39). Catalysed by homoserine kinase type II: BA022_00390.
5) O-Phospho-L-homoserine <=> L-Threonine. O-Phospho-L-homoserine + H2O <=> L-Threonine + Orthophosphate (R01466, EC 4.2.3.1). Catalysed by threonine synthase: BA022_00970.

Pyrimidine deoxyribonucleotide biosynthesis, UDP => dTTP (module M00938, complete in this genome):
1) UDP <=> dUDP. Reaction R02018 (BA022_12800, BA022_17710, BA022_17705), as in step 7 of module M00053.
2) dUDP <=> dUTP. Reaction R02331 (BA022_09375), as in step 8 of module M00053.
3) dUTP <=> dUMP. dUTP + H2O <=> dUMP + Diphosphate (R02100, EC 3.6.1.23). Catalysed by dUTP diphosphatase: BA022_10200.
4) dUMP <=> dTMP. dUMP + 5,10-Methylenetetrahydrofolate <=> Dihydrofolate + dTMP (R02101, EC 2.1.1.45). Catalysed by thymidylate synthase: BA022_08220.
5) dTMP <=> dTDP. ATP + dTMP <=> ADP + dTDP (R02094, EC 2.7.4.9). Catalysed by dTMP kinase: BA022_03280.
6) dTDP <=> dTTP. ATP + dTDP <=> ADP + dTTP (R02093, EC 2.7.4.6). Catalysed by nucleoside-diphosphate kinase: BA022_09375.

Adenine ribonucleotide degradation, AMP => Urate (module M00958, complete in this genome):
1) AMP <=> IMP. Reaction R00181. No gene is listed for this step.
2) IMP <=> Inosine. IMP + H2O <=> Inosine + Orthophosphate (R01126, EC 3.1.3.5). Catalysed by 5'-nucleotidase: BA022_09015, BA022_11510; 5'/3'-nucleotidase: BA022_09405; 5'-nucleotidase / UDP-sugar diphosphatase: BA022_11365.
3) From the substrate of step 1: AMP <=> Adenosine. AMP + H2O <=> Adenosine + Orthophosphate (R00183, EC 3.1.3.5). Catalysed by 5'-nucleotidase: BA022_09015, BA022_11510; 5'/3'-nucleotidase: BA022_09405; 5'-nucleotidase / UDP-sugar diphosphatase: BA022_11365.
4) Adenosine <=> Inosine. Adenosine + H2O <=> Inosine + Ammonia (R01560, EC 3.5.4.4). Catalysed by adenosine deaminase: BA022_04300; purine-nucleoside/S-methyl-5'-thioadenosine phosphorylase / adenosine deaminase: BA022_05695.
5) Inosine <=> Hypoxanthine. Inosine + Orthophosphate <=> Hypoxanthine + alpha-D-Ribose 1-phosphate (R01863, EC 2.4.2.1). Catalysed by purine-nucleoside/S-methyl-5'-thioadenosine phosphorylase / adenosine deaminase: BA022_05695; purine/pyrimidine-nucleoside phosphorylase: BA022_02530.
6) Hypoxanthine <=> Xanthine. Hypoxanthine + NAD+ + H2O <=> Xanthine + NADH + H+ (R01768, EC 1.17.1.4). Catalysed by xanthine dehydrogenase small subunit: BA022_01465; xanthine dehydrogenase large subunit: BA022_01460.
7) Xanthine <=> Urate. Xanthine + NAD+ + H2O <=> Urate + NADH + H+ (R02103, EC 1.17.1.4). Catalysed by xanthine dehydrogenase small subunit: BA022_01465; xanthine dehydrogenase large subunit: BA022_01460.

Ornithine biosynthesis, glutamate => ornithine (module M00028, complete in this genome):
1) L-Glutamate <=> N-Acetyl-L-glutamate. Acetyl-CoA + L-Glutamate <=> CoA + N-Acetyl-L-glutamate (R00259, EC 2.3.1.1). Catalysed by glutamate N-acetyltransferase / amino-acid N-acetyltransferase: BA022_10930; amino-acid N-acetyltransferase: BA022_06385.
2) N-Acetyl-L-glutamate <=> N-Acetyl-L-glutamate 5-phosphate. ATP + N-Acetyl-L-glutamate <=> ADP + N-Acetyl-L-glutamate 5-phosphate (R02649, EC 2.7.2.8). Catalysed by acetylglutamate kinase: BA022_12030.
3) N-Acetyl-L-glutamate 5-phosphate <=> N-Acetyl-L-glutamate 5-semialdehyde. N-Acetyl-L-glutamate 5-semialdehyde + Orthophosphate + NADP+ <=> N-Acetyl-L-glutamate 5-phosphate + NADPH + H+ (R03443, EC 1.2.1.38). Catalysed by N-acetyl-gamma-glutamyl-phosphate reductase: BA022_15420.
4) N-Acetyl-L-glutamate 5-semialdehyde <=> N-Acetylornithine. N-Acetylornithine + 2-Oxoglutarate <=> N-Acetyl-L-glutamate 5-semialdehyde + L-Glutamate (R02283, EC 2.6.1.11). Catalysed by acetylornithine/N-succinyldiaminopimelate aminotransferase: BA022_01555, BA022_04390.
5) N-Acetylornithine <=> L-Ornithine. N-Acetylornithine + L-Glutamate <=> L-Ornithine + N-Acetyl-L-glutamate (R02282, EC 2.3.1.35). Catalysed by glutamate N-acetyltransferase / amino-acid N-acetyltransferase: BA022_10930.

Guanine ribonucleotide biosynthesis, IMP => GDP,GTP (module M00050, complete in this genome):
1) IMP <=> Xanthosine 5'-phosphate. IMP + NAD+ + H2O <=> Xanthosine 5'-phosphate + NADH + H+ (R01130, EC 1.1.1.205). Catalysed by IMP dehydrogenase: BA022_07475.
2) Xanthosine 5'-phosphate <=> GMP. ATP + Xanthosine 5'-phosphate + Ammonia <=> AMP + Diphosphate + GMP (R01230, EC 6.3.5.2). Catalysed by GMP synthase (glutamine-hydrolysing): BA022_04380, BA022_07470. Alternatively: ATP + Xanthosine 5'-phosphate + L-Glutamine + H2O <=> AMP + Diphosphate + GMP + L-Glutamate (R01231, EC 6.3.5.2). Catalysed by GMP synthase (glutamine-hydrolysing): BA022_04380, BA022_07470.
3) GMP <=> GDP. ATP + GMP <=> ADP + GDP (R00332, EC 2.7.4.8). Catalysed by guanylate kinase: BA022_10485.
4) GDP <=> GTP. ATP + GDP <=> ADP + GTP (R00330, EC 2.7.4.6). Catalysed by nucleoside-diphosphate kinase: BA022_09375.

Pyrimidine ribonucleotide biosynthesis, UMP => UDP/UTP,CDP/CTP (module M00052, complete in this genome):
1) UMP <=> UDP. ATP + UMP <=> ADP + UDP (R00158, EC 2.7.4.22). Catalysed by uridylate kinase: BA022_07660.
2) UDP <=> UTP. ATP + UDP <=> ADP + UTP (R00156, EC 2.7.4.6). Catalysed by nucleoside-diphosphate kinase: BA022_09375.
3) UTP <=> CTP. ATP + UTP + Ammonia <=> ADP + Orthophosphate + CTP (R00571, EC 6.3.4.2). Catalysed by CTP synthase: BA022_10210. Alternatively: ATP + UTP + L-Glutamine + H2O <=> ADP + Orthophosphate + CTP + L-Glutamate (R00573, EC 6.3.4.2). Catalysed by CTP synthase: BA022_10210.
4) CTP <=> CDP. ATP + CDP <=> ADP + CTP (R00570, EC 2.7.4.6). Catalysed by nucleoside-diphosphate kinase: BA022_09375.

Pantothenate biosynthesis, valine/L-aspartate => pantothenate (module M00119, complete in this genome):
1) L-Valine <=> 3-Methyl-2-oxobutanoic acid. Reaction R01214 (BA022_13930), as in step 5 of module M00019.
2) 3-Methyl-2-oxobutanoic acid <=> 2-Dehydropantoate. 5,10-Methylenetetrahydrofolate + 3-Methyl-2-oxobutanoic acid + H2O <=> Tetrahydrofolate + 2-Dehydropantoate (R01226, EC 2.1.2.11). Catalysed by 3-methyl-2-oxobutanoate hydroxymethyltransferase: BA022_18240.
3) 2-Dehydropantoate <=> (R)-Pantoate. (R)-Pantoate + NADP+ <=> 2-Dehydropantoate + NADPH + H+ (R02472, EC 1.1.1.169). Catalysed by 2-dehydropantoate 2-reductase: BA022_01275.
4) New starting compound: L-Aspartate <=> beta-Alanine. L-Aspartate <=> beta-Alanine + CO2 (R00489, EC 4.1.1.11). Catalysed by aspartate 1-decarboxylase: BA022_18265.
5) (R)-Pantoate + beta-Alanine <=> Pantothenate. ATP + (R)-Pantoate + beta-Alanine <=> AMP + Diphosphate + Pantothenate (R02473, EC 6.3.2.1). Catalysed by pantoate--beta-alanine ligase: BA022_18235.

Pentose phosphate pathway, non-oxidative phase, fructose-6P => ribose-5P (module M00007, complete in this genome):
1) D-Fructose 6-phosphate + D-Glyceraldehyde 3-phosphate <=> D-Erythrose 4-phosphate + D-Xylulose 5-phosphate (R01067, EC 2.2.1.1). Catalysed by transketolase: BA022_16045.
2) D-Erythrose 4-phosphate + D-Fructose 6-phosphate <=> Sedoheptulose 7-phosphate + D-Glyceraldehyde 3-phosphate. Sedoheptulose 7-phosphate + D-Glyceraldehyde 3-phosphate <=> D-Erythrose 4-phosphate + D-Fructose 6-phosphate (R08575, EC 2.2.1.2). Catalysed by transaldolase: BA022_11345.
3) Sedoheptulose 7-phosphate + D-Glyceraldehyde 3-phosphate <=> D-Ribose 5-phosphate + D-Xylulose 5-phosphate (R01641, EC 2.2.1.1). Catalysed by transketolase: BA022_16045.
4) D-Xylulose 5-phosphate <=> D-Ribulose 5-phosphate. D-Ribulose 5-phosphate <=> D-Xylulose 5-phosphate (R01529, EC 5.1.3.1). Catalysed by ribulose-phosphate 3-epimerase: BA022_13150.
5) D-Ribulose 5-phosphate <=> D-Ribose 5-phosphate. D-Ribose 5-phosphate <=> D-Ribulose 5-phosphate (R01056, EC 5.3.1.6). Catalysed by ribose 5-phosphate isomerase A: BA022_05835.

Coenzyme A biosynthesis, pantothenate => CoA (module M00120, complete in this genome):
1) Pantothenate <=> D-4'-Phosphopantothenate. ATP + Pantothenate <=> ADP + D-4'-Phosphopantothenate (R03018, EC 2.7.1.33). Catalysed by type III pantothenate kinase: BA022_12170.
2) D-4'-Phosphopantothenate <=> (R)-4'-Phosphopantothenoyl-L-cysteine. CTP + D-4'-Phosphopantothenate + L-Cysteine <=> CMP + Diphosphate + (R)-4'-Phosphopantothenoyl-L-cysteine (R04231, EC 6.3.2.5). Catalysed by phosphopantothenoylcysteine decarboxylase / phosphopantothenate---cysteine ligase: BA022_10205.
3) (R)-4'-Phosphopantothenoyl-L-cysteine <=> Pantetheine 4'-phosphate. (R)-4'-Phosphopantothenoyl-L-cysteine <=> Pantetheine 4'-phosphate + CO2 (R03269, EC 4.1.1.36). Catalysed by phosphopantothenoylcysteine decarboxylase / phosphopantothenate---cysteine ligase: BA022_10205.
4) Pantetheine 4'-phosphate <=> Dephospho-CoA. ATP + Pantetheine 4'-phosphate <=> Diphosphate + Dephospho-CoA (R03035, EC 2.7.7.3). Catalysed by pantetheine-phosphate adenylyltransferase: BA022_18155.
5) Dephospho-CoA <=> CoA. ATP + Dephospho-CoA <=> ADP + CoA (R00130, EC 2.7.1.24). Catalysed by dephospho-CoA kinase: BA022_10905.

Denitrification, nitrate => nitrogen (module M00529, complete in this genome):
1) Nitrate <=> Nitrite. Nitrite + Acceptor + H2O <=> Nitrate + Reduced acceptor (R00798, EC 1.7.99.-). Catalysed by nitrate reductase / nitrite oxidoreductase, alpha subunit: BA022_12775; nitrate reductase / nitrite oxidoreductase, beta subunit: BA022_00700, BA022_12770; assimilatory nitrate reductase catalytic subunit: BA022_02045; nitrate reductase gamma subunit: BA022_00710, BA022_12760.
